999409.3 (emmamglass/ProbioticsAndWomensHealth): Primary bile acid biosynthesis
Organism: [Clostridium] clostridioforme 90B1
4 reactions and 2 genes.
The model file names no subsystems; reactions are grouped by the subsystem or pathway that their identifiers have in BiGG, VMH, KEGG or MetaCyc, so a group may be only a fragment of its pathway.
The model names genes by KEGG entries, such as liv:LIV_2050. These are probably homologs, not this organism's own genes.

1. Glycochenodeoxycholate amidohydrolase, EC 3.5.1.24
   Glycochenodeoxycholate + H2O <=> Chenodiol + Glycine  (cytosol)
   Genes: liv:LIV_2050 or cbf:CLI_2250

2. Glycocholate amidohydrolase, EC 3.5.1.24
   Glycocholate + H2O <=> Cholate + Glycine  (cytosol)
   Genes: liv:LIV_2050 or cbf:CLI_2250

3. Taurocholate amidohydrolase, EC 3.5.1.24
   Taurocholate + H2O <=> Taurine + Cholate  (cytosol)
   Genes: liv:LIV_2050 or cbf:CLI_2250

4. chenodeoxycholoyltaurine amidohydrolase, EC 3.5.1.24, 3.5.1.74
   Taurochenodeoxycholate + H2O <=> Taurine + Chenodiol  (cytosol)
   Genes: liv:LIV_2050 or cbf:CLI_2250